One subsystem of AGORA2 Escherichia coli DEC7C, a genome-scale metabolic model of Escherichia coli DEC7C, version 2.01: 29 reactions and 39 genes.

1. 5-dehydro-D-gluconate reductase, EC 1.1.1.69
   5-Dehydro-D-gluconate + H+ + NADPH <-> D-gluconate + NADP+  (cytosol)

2. gluconokinase, EC 2.7.1.12
   ATP + D-gluconate -> 6-Phospho-D-gluconate + ADP + H+  (cytosol)
   Genes: (ECDEC7C_RS05955 or WP_000108330.1) or (WP_000108330.1 or ECDEC7C_RS05955)

3. 6-phosphogluconate dehydratase, EC 4.2.1.12
   6-Phospho-D-gluconate -> 2-Dehydro-3-deoxy-D-gluconate 6-phosphate + H2O  (cytosol)
   Genes: 868167.3.2142_2.peg

4. 2-dehydro-3-deoxy-phosphogluconate aldolase, EC 4.1.2.14
   2-Dehydro-3-deoxy-D-gluconate 6-phosphate -> Glyceraldehyde 3-phosphate + Pyruvate  (cytosol)

5. 2-Deoxy-D-ribose-5-phosphate acetaldehyde-lyase, EC 4.1.2.4
   2-deoxy-D-ribose 5-phosphate(2-) <-> Acetaldehyde + Glyceraldehyde 3-phosphate  (cytosol)
   Genes: ECDEC7C_RS23550

6. Transaldolase, EC 2.2.1.2
   Glyceraldehyde 3-phosphate + Sedoheptulose 7-phosphate <-> D-Erythrose 4-phosphate + D-Fructose 6-phosphate  (cytosol)
   Genes: 868167.3.119_41.peg or 868167.3.2836_41.peg

7. Sedoheptulose 1,7-bisphosphate D-glyceraldehyde-3-phosphate-lyase, EC 4.1.2.13
   Sedoheptulose 1,7-bisphosphate <-> Dihydroxyacetone phosphate + D-Erythrose 4-phosphate  (cytosol)
   Genes: ECDEC7C_RS08615 or ECDEC7C_RS12680 or WP_000440775.1

8. Transketolase, EC 2.2.1.1
   D-Erythrose 4-phosphate + D-xylulose 5-phosphate(2-) <-> D-Fructose 6-phosphate + Glyceraldehyde 3-phosphate  (cytosol)
   Genes: 868167.3.2837_42.peg or 868167.3.3370_42.peg

9. D-xylulose-5-phosphate:thiamin diphosphate glycolaldehydetransferase
   H+ + Thiamine diphosphate + D-xylulose 5-phosphate(2-) <-> alpha,beta-Dihydroxyethyl-ThDP + Glyceraldehyde 3-phosphate  (cytosol)
   Genes: WP_000006815.1

10. Transketolase, EC 2.2.1.1
   alpha-D-Ribose 5-phosphate + D-xylulose 5-phosphate(2-) <-> Glyceraldehyde 3-phosphate + Sedoheptulose 7-phosphate  (cytosol)
   Genes: 868167.3.2837_42.peg or 868167.3.3370_42.peg

11. ATPSedoheptulose 7-phosphate 1-phosphotransferase, EC 2.7.1.11
   ATP + Sedoheptulose 7-phosphate -> ADP + H+ + Sedoheptulose 1,7-bisphosphate  (cytosol)
   Genes: ECDEC7C_RS03225

12. Phosphogluconate Dehydrogenase, EC 1.1.1.351, 1.1.1.44
   6-Phospho-D-gluconate + NADP+ -> CO2 + NADPH + D-ribulose 5-phosphate(2-)  (cytosol)
   Genes: 868167.3.2408_18.peg

13. Ribulose 5-Phosphate 3-Epimerase, EC 5.1.3.1
   D-ribulose 5-phosphate(2-) <-> D-xylulose 5-phosphate(2-)  (cytosol)
   Genes: WP_000816280.1 or ECDEC7C_RS06215

14. Ribose-5-Phosphate Isomerase, EC 5.3.1.6
   alpha-D-Ribose 5-phosphate <-> D-ribulose 5-phosphate(2-)  (cytosol)

15. Deoxyribokinase, EC 2.7.1.15
   ATP + 2-deoxy-D-ribose -> 2-deoxy-D-ribose 5-phosphate(2-) + ADP + H+  (cytosol)
   Genes: WP_000350265.1 or ECDEC7C_RS07990 or ECDEC7C_RS01320 or WP_000621663.1 or WP_001384921.1 or ECDEC7C_RS04055

16. 2-Deoxy-D-Ribose 1-Phosphate 1, 5-Phosphomutase Ec:5.4.2.7
   2-Deoxy-D-ribose 1-phosphate <-> 2-deoxy-D-ribose 5-phosphate(2-)  (cytosol)
   Genes: (WP_000816471.1 or ECDEC7C_RS23540 or WP_000090624.1) or ECDEC7C_RS01945

17. glucose 6-phosphate dehydrogenase
   D-Glucose 6-phosphate + NADP+ -> 6-phospho-D-glucono-1,5-lactone + H+ + NADPH  (cytosol)
   Genes: WP_000301727.1 or ECDEC7C_RS14135

18. 6-Phosphogluconolactonase, EC 3.1.1.31
   6-phospho-D-glucono-1,5-lactone + H2O -> 6-Phospho-D-gluconate + H+  (cytosol)
   Genes: 868167.3.828_32.peg

19. Glucose dehydrogenase (ubiquinone-8 as acceptor), periplasmatic
   D-glucose [periplasm] + H2O [periplasm] + Ubiquinone-8 [cytosol] -> D-gluconate [periplasm] + H+ [periplasm] + Ubiquinol-8 [cytosol]

20. beta-D-Glucose:quinone 1-oxoreductase (menaquinone)
   beta D-glucose + Menaquinone 8 <-> Gluconolactone + Menaquinol 8  (cytosol)
   Genes: 868167.3.238_17.peg

21. beta-D-Glucose:quinone 1-oxoreductase (ubiquinone), irreversible
   beta D-glucose + Ubiquinone-8 -> Gluconolactone + Ubiquinol-8  (cytosol)
   Genes: 868167.3.238_17.peg

22. ATP:Sedoheptulose 1-Phosphotransferase, EC 2.7.1.3
   Sedoheptulose + ATP <-> Sedoheptulose 1-phosphate + ADP + H+  (cytosol)
   Genes: ECDEC7C_RS02895

23. L-idonate 5-dehydrogenase, EC 1.1.1.264
   5-Dehydro-D-gluconate + H+ + NADH <-> L-Idonate + NAD+  (cytosol)

24. Phosphopentomutase, EC 5.4.2.-, 5.4.2.2, 5.4.2.7
   alpha-D-Ribose 1-phosphate <-> alpha-D-Ribose 5-phosphate  (cytosol)
   Genes: (WP_000816471.1 or ECDEC7C_RS23540 or WP_000090624.1) or (WP_000775800.1 or ECDEC7C_RS17060) or ECDEC7C_RS01945

25. Phosphoribosylpyrophosphate Synthetase, EC 2.7.6.1
   ATP + alpha-D-Ribose 5-phosphate <-> AMP + H+ + 5-Phospho-alpha-D-ribose 1-diphosphate  (cytosol)
   Genes: ECDEC7C_RS17600 or WP_001298109.1

26. Ribokinase, EC 2.7.1.15
   ATP + D-ribose -> ADP + H+ + alpha-D-Ribose 5-phosphate  (cytosol)
   Genes: WP_001384921.1 or ECDEC7C_RS04055 or WP_000621663.1 or ECDEC7C_RS07990 or WP_000350265.1 or ECDEC7C_RS01320

27. D-Ribulokinase, EC 2.7.1.47
   ATP + D-ribulose -> ADP + H+ + D-ribulose 5-phosphate(2-)  (cytosol)
   Genes: (WP_000951786.1 or ECDEC7C_RS23160) or (WP_001195605.1 or ECDEC7C_RS12645)

28. L-ribulokinase (L-ribulose), EC 2.7.1.16
   ATP + L-Ribulose -> ADP + H+ + L-Ribulose 5-phosphate  (cytosol)
   Genes: ECDEC7C_RS23160 or WP_000951786.1

29. Xylulokinase, EC 2.7.1.17
   ATP + D-xylulose -> ADP + H+ + D-xylulose 5-phosphate(2-)  (cytosol)

Genes: WP_000350265.1, ECDEC7C_RS07990, ECDEC7C_RS01320, WP_000621663.1, WP_001384921.1, ECDEC7C_RS04055, ECDEC7C_RS23550, 868167.3.2142_2.peg, ECDEC7C_RS08615, ECDEC7C_RS12680, WP_000440775.1, WP_000301727.1, ECDEC7C_RS14135, 868167.3.2408_18.peg, ECDEC7C_RS05955, WP_000108330.1, 868167.3.238_17.peg, ECDEC7C_RS02895, ECDEC7C_RS03225, 868167.3.828_32.peg, WP_000816471.1, ECDEC7C_RS23540, WP_000090624.1, WP_000775800.1, ECDEC7C_RS17060, ECDEC7C_RS01945, ECDEC7C_RS17600, WP_001298109.1, WP_000951786.1, ECDEC7C_RS23160, WP_001195605.1, ECDEC7C_RS12645, WP_000816280.1, ECDEC7C_RS06215, 868167.3.119_41.peg, 868167.3.2836_41.peg, WP_000006815.1, 868167.3.2837_42.peg, 868167.3.3370_42.peg

Subsystem: Pentose phosphate pathway